De Novo Triacylglycerol Biosynthesis TG(18:3(6Z,9Z,12Z)/20:4(8Z,11Z,14Z,17Z)/20:5(5Z,8Z,11Z,14Z,17Z)) (SMP0075756, PW076772)

Organism: Bos taurus
Category: Metabolic

Summary:
A triglyceride (TG, triacylglycerol, TAG, or triacylglyceride) is an ester derived from glycerol and three fatty acids. Triglycerides are the main constituents of body fat in humans and other animals, as well as vegetable fat. They are also present in the blood to enable the bidirectional transference of adipose fat and blood glucose from the liver, and are a major component of human skin oils (Wikipedia). De novo biosynthesis of triglycerides is also known as the phosphatidic acid pathway, and it is mainly associated with the liver and adipose tissue. All membrane-localized enzymes are coloured dark green in the image. First, dihydroxyacetone phosphate (or glycerone phosphate) from glycolysis is used by the cytosolic enzyme glycerol-3-phosphate dehydrogenase [NAD(+)] to synthesize sn-glycerol 3-phosphate. Second, the mitochondrial outer membrane enzyme glycerol-3-phosphate acyltransferase esterifies an acyl-group to the sn-1 position of sn-glycerol 3-phosphate to form 1-acyl-sn-glycerol 3-phosphate (lysophosphatidic acid or LPA). The next three steps are localized to the endoplasmic reticulum membrane. The enzyme 1-acyl-sn-glycerol-3-phosphate acyltransferase converts LPA into phosphatidic acid (1,2-diacyl-sn-glycerol 3-phosphate) by esterifying an acyl-group to the sn-2 position of the glycerol backbone. Next, magnesium-dependent phosphatidate phosphatase catalyzes the conversion of phosphatidic acid into diacylglycerol. Last, the enzyme diacylglycerol O-acyltransferase synthesizes triacylglycerol from diacylglycerol and a fatty acyl-CoA.

Steps:
1. NADH + Dihydroxyacetone phosphate + Hydrogen Ion => NAD + Glycerol 3-phosphate; catalyst: Glycerol-3-phosphate dehydrogenase [NAD(+)], cytoplasmic (GPD1)
2. gamma-Linolenoyl-CoA + Glycerol 3-phosphate => Coenzyme A + LPA(18:3(6Z,9Z,12Z)/0:0); catalyst: Dihydroxyacetone phosphate acyltransferase (GNPAT)
3. Transport: LPA(18:3(6Z,9Z,12Z)/0:0) [Mitochondrial Outer Membrane] => LPA(18:3(6Z,9Z,12Z)/0:0) [Endoplasmic Reticulum Membrane]
4. LPA(18:3(6Z,9Z,12Z)/0:0) + Eicosatetraenoyl-CoA => Coenzyme A + PA(18:3(6Z,9Z,12Z)/20:4(8Z,11Z,14Z,17Z)); catalyst: 1-acyl-sn-glycerol-3-phosphate acyltransferase alpha (AGPAT1)
5. Water + PA(18:3(6Z,9Z,12Z)/20:4(8Z,11Z,14Z,17Z)) => Phosphate + DG(18:3(6Z,9Z,12Z)/20:4(8Z,11Z,14Z,17Z)/0:0); catalyst: Lipin 1 (LPIN1)
6. Eicosapentaenoyl-CoA + DG(18:3(6Z,9Z,12Z)/20:4(8Z,11Z,14Z,17Z)/0:0) => Coenzyme A + TG(18:3(6Z,9Z,12Z)/20:4(8Z,11Z,14Z,17Z)/20:5(5Z,8Z,11Z,14Z,17Z)); catalyst: Diacylglycerol O-acyltransferase 1 (DGAT1)

Linked pathways:
Glycolysis via Dihydroxyacetone phosphate

Proteins:
Glycerol-3-phosphate dehydrogenase [NAD(+)], cytoplasmic (GPD1, Q5EA88); Dihydroxyacetone phosphate acyltransferase (GNPAT, A4IF87); Lipin 1 (LPIN1, E1BPE8); Diacylglycerol O-acyltransferase 1 (DGAT1, Q8MK44); 1-acyl-sn-glycerol-3-phosphate acyltransferase alpha (AGPAT1, Q95JH2)

Metabolites:
Coenzyme A; DG(18:3(6Z,9Z,12Z)/20:4(8Z,11Z,14Z,17Z)/0:0); Dihydroxyacetone phosphate; Eicosapentaenoyl-CoA; Eicosatetraenoyl-CoA; Glycerol 3-phosphate; Hydrogen Ion; LPA(18:3(6Z,9Z,12Z)/0:0); NAD; NADH; PA(18:3(6Z,9Z,12Z)/20:4(8Z,11Z,14Z,17Z)); Phosphate; TG(18:3(6Z,9Z,12Z)/20:4(8Z,11Z,14Z,17Z)/20:5(5Z,8Z,11Z,14Z,17Z)); Water; gamma-Linolenoyl-CoA